One subsystem of agita_genomic (mishakula-group/Dechloromonas_agitata_GSM), a genome-scale metabolic model of an organism or community that the file does not name: 8 reactions and 4 genes.

1. ATP:NAD+ 2'-phosphotransferase, EC 2.7.1.23
   ATP-c0 + NAD-c0 -> H+-c0 + ADP-c0 + NADP-c0  (cytosol)
   Genes: NZ_KI912532_1_42194_41334
   KEGG R00104; MetaNetX MNXR101882

2. NAD(P) transhydrogenase (periplasm), EC 7.1.1.1, 1.6.1.5
   NADH-c0 [cytosol] + NADP-c0 [cytosol] + 2 H+-e0 [extracellular] -> 2 H+-c0 [cytosol] + NAD-c0 [cytosol] + NADPH-c0 [cytosol]
   Genes: (NZ_KI912532_1_3496140_3497243 and NZ_KI912532_1_3497563_3498909) or NZ_KI912532_1_2245045_2246496

3. NAD kinase (GTP), EC 2.7.1.23
   NAD-c0 + GTP-c0 -> H+-c0 + NADP-c0 + GDP-c0  (cytosol)
   Genes: NZ_KI912532_1_42194_41334

4. TRANS-RXN0-277.cp, EC 7.1.1.1, 1.6.1.5
   NADH-c0 [cytosol] + NADP-c0 [cytosol] + H+-e0 [extracellular] -> H+-c0 [cytosol] + NAD-c0 [cytosol] + NADPH-c0 [cytosol]
   Genes: NZ_KI912532_1_3496140_3497243 and NZ_KI912532_1_3497563_3498909

5. NAD kinase (dATP), EC 2.7.1.23
   NAD-c0 + dATP-c0 -> H+-c0 + NADP-c0 + dADP-c0  (cytosol)
   Genes: NZ_KI912532_1_42194_41334

6. NAD kinase (dGTP), EC 2.7.1.23
   NAD-c0 + dGTP-c0 -> H+-c0 + NADP-c0 + dGDP-c0  (cytosol)
   Genes: NZ_KI912532_1_42194_41334

7. NAD kinase (dCTP), EC 2.7.1.23
   NAD-c0 + dCTP-c0 -> H+-c0 + NADP-c0 + dCDP-c0  (cytosol)
   Genes: NZ_KI912532_1_42194_41334

8. NAD kinase (dTTP), EC 2.7.1.23
   NAD-c0 + TTP-c0 -> H+-c0 + NADP-c0 + dTDP-c0  (cytosol)
   Genes: NZ_KI912532_1_42194_41334

Subsystem: NAD phosphorylation and transhydrogenation